A KEGG organism pathway
Organism: Halobacterium salinarum R1 (Prokaryotes > Archaea > Methanobacteriota > Halobacterium)
Projected from a reference pathway through KEGG orthologs, so not all of it need apply to this organism.

## Reactions
* Succinate <=> Fumarate. Quinone + Succinate <=> Hydroquinone + Fumarate (R02164, EC 1.3.5.1). Catalysed by succinate dehydrogenase flavoprotein subunit: sdhA (OE_2865R); succinate dehydrogenase iron-sulfur subunit: sdhB (OE_2866R); succinate dehydrogenase cytochrome b subunit: sdhC (OE_2868R).
* Fumarate <=> (S)-Malate. (S)-Malate <=> Fumarate + H2O (R01082, EC 4.2.1.2). Catalysed by fumarate hydratase, class II: fumC (OE_2935R).
* Acetyl-CoA => Pyruvate. 2 Reduced ferredoxin + Acetyl-CoA + CO2 + 2 H+ <=> 2 Oxidized ferredoxin + Pyruvate + CoA (R01196, EC 1.2.7.1). Catalysed by pyruvate ferredoxin oxidoreductase alpha subunit: porA (OE_2623R); pyruvate ferredoxin oxidoreductase beta subunit: porB (OE_2622R).
* Pyruvate => Phosphoenolpyruvate. ATP + Pyruvate + H2O <=> AMP + Phosphoenolpyruvate + Orthophosphate (R00199, EC 2.7.9.2). Catalysed by pyruvate, water dikinase: ppsA (OE_1500R).
* Phosphoenolpyruvate => Oxaloacetate. Orthophosphate + Oxaloacetate <=> H2O + Phosphoenolpyruvate + CO2 (R00345, EC 4.1.1.31). Catalysed by phosphoenolpyruvate carboxylase: ppcA (OE_4169F).
* Oxaloacetate => (S)-Malate. (S)-Malate + NAD+ <=> Oxaloacetate + NADH + H+ (R00342, EC 1.1.1.37). Catalysed by malate dehydrogenase: mdh (OE_4323F).

## Compounds on the reference map, across all species
CO2; Pyruvate; Acetyl-CoA; 2-Oxoglutarate; Acetate; Oxaloacetate; Succinate; Glyoxylate; Formate; Phosphoenolpyruvate; Malonyl-CoA; Succinyl-CoA; Propanoyl-CoA; Tetrahydrofolate; Fumarate; 5,10-Methylenetetrahydrofolate; (S)-Malate; Citrate; 3-Oxopropanoate; Acetyl phosphate; Succinate semialdehyde; 10-Formyltetrahydrofolate; CO; HCO3-; Isocitrate; Acetoacetyl-CoA; cis-Aconitate; 5-Methyltetrahydrofolate; 5,10-Methenyltetrahydrofolate; (3S)-Citryl-CoA; (S)-Methylmalonyl-CoA; Crotonoyl-CoA; Propenoyl-CoA; 4-Hydroxybutanoic acid; (3S)-Citramalyl-CoA; 3-Hydroxypropanoate; (S)-3-Hydroxybutanoyl-CoA; (R)-Methylmalonyl-CoA; L-Malyl-CoA; 3-Hydroxypropionyl-CoA; L-erythro-3-Methylmalyl-CoA; 2-Methylfumaryl-CoA; 4-Hydroxybutyryl-CoA; 3-Methylfumaryl-CoA

This pathway is Carbon fixation pathways in prokaryotes - Halobacterium salinarum R1.
KEGG pathway hsl00720
Class: Metabolism > Energy metabolism

Carbon fixation is an important pathway for autotrophs living in various environments. Plants and cyanobacteria fix CO2 as organic compounds using solar energy mainly by the reductive pentose phosphate cycle (also called Calvin cycle, Calvin-Benson cycle, or Calvin-Benson-Bassham cycle). There are, at least, five additional carbon fixation pathways known to exist in autotrophic bacteria and archaea, which differ in reducing compounds, energy source, and oxygen sensitivity of enzymes. (i) The reductive citric acid cycle (Arnon-Buchanan cycle) is found in microaerophiles and anaerobes, such as green sulfur bacteria. In one complete turn of this cycle, four molecules of CO2 are fixed by the enzymes that are sensitive to oxygen, resulting in the production of one molecule of oxaloacetate, which is itself an intermediate of the cycle. (ii) The reductive acetyl-CoA pathway (Wood-Ljungdahl pathway) is found in strictly anaerobic bacteria and archaea (Proteobacteria, Planctomycetes, Spirochaetes, and Euryarchaeota), some of which are methane-forming. A bifunctional enzyme, carbon monoxide dehydrogenase/acetyl-CoA synthase, catalyzes the reactions from CO2 to CO and from CO2 to a methyl group, and then to generate acetyl-CoA. (iii) The 3-hydroxypropionate bicycle is found in some green non-sulphur bacteria of the family Chloroflexaceae. In one complete turn of this bicycle, three molecules of bicarbonate are converted into one molecule of pyruvate. In addition, this bicycle provides the secondary benefit of useful intermediates for biosynthesis: acetyl-CoA, glyoxylate, and succinyl-CoA. (iv) The hydroxypropionate-hydroxybutyrate cycle is found in aerobic Crenarchaeota, Acidianus, Metallosphaera, and Sulfolobales. Some of the intermediates and the carboxylation reactions are the same as in the 3-hydroxypropionate bicycle. One complete turn of this cycle generates two molecules of acetyl-CoA, one of which is reutilized in the the cycle and the other is removed for cell material biosynthesis. (v) The dicarboxylate-hydroxybutyrate cycle was named after its intermediates: succinate (a kind of dicarboxylate) and hydroxybutyrate. This cycle has been found only in Ignicoccus hospitals, a strictly anaerobic hyperthermophilic archaea. Recent genome study suggests that this cycle may exist in Desulfurococcales (to which Ignicoccus belongs) and Thermoproteales (a taxon close to the origin of archaea). The first half of the cycle, from acetyl-CoA to succinate-CoA, corresponds to the reductive citric acid cycle and the latter half of the cycle, from succinate-CoA to two molecules of acetyl-CoA, corresponds to the hydroxypropionate-hydroxybutyrate cycle.

## Related pathways
* Carbon fixation by Calvin cycle
